Nucleotides and nucleic acids in an organism or community that the file does not name
Subsystem of NT5052 (franciscozorrilla/melanie_screen_GEMs), a genome-scale metabolic model of an organism or community that the file does not name. It holds 4 reactions and 1 gene.
The model file names no subsystems; reactions are grouped by the subsystem or pathway that their identifiers have in BiGG, VMH, KEGG or MetaCyc, so a group may be only a fragment of its pathway.

1. 3  nucleotidase  3  AMP, EC 3.1.3.6
   H2O + 3'-AMP → Adenosine + Phosphate  (cytosol)
   Genes: NZ_JADNLF010000004_1_74

2. 3  nucleotidase  3  UMP, EC 3.1.3.6
   H2O + 3'-UMP → Phosphate + Uridine  (cytosol)
   Genes: NZ_JADNLF010000004_1_74

3. 3  nucleotidase  3  cMP, EC 3.1.3.6
   H2O + 3'-cmp → Cytidine + Phosphate  (cytosol)
   Genes: NZ_JADNLF010000004_1_74

4. 3  nucleotidase  guanosine 3  phosphate, EC 3.1.3.6
   H2O + 3'-GMP → Guanosine + Phosphate  (cytosol)
   Genes: NZ_JADNLF010000004_1_74